# Cardiolipin Biosynthesis CL(12:0/18:0/18:2(9Z,11Z)/i-21:0) (SMP0617921)

Organism: Rattus norvegicus
Category: Metabolite Pathway / Metabolic
Propagated by homology from SMP0191116

## Description
Cardiolipin (CL) is an important component of the inner mitochondrial membrane where it constitutes about 20% of the total lipid composition. It is essential for the optimal function of numerous enzymes that are involved in mitochondrial energy metabolism (Wikipedia). Cardiolipin biosynthesis occurs mainly in the mitochondria, but there also exists an alternative synthesis route for CDP-diacylglycerol that takes place in the endoplasmic reticulum. This second route may supplement this pathway. All membrane-localized enzymes are coloured dark green in the image. First, dihydroxyacetone phosphate (or glycerone phosphate) from glycolysis is used by the cytosolic enzyme glycerol-3-phosphate dehydrogenase [NAD(+)] to synthesize sn-glycerol 3-phosphate. Second, the mitochondrial outer membrane enzyme glycerol-3-phosphate acyltransferase esterifies an acyl-group to the sn-1 position of sn-glycerol 3-phosphate to form 1-acyl-sn-glycerol 3-phosphate (lysophosphatidic acid or LPA). Third, the enzyme 1-acyl-sn-glycerol-3-phosphate acyltransferase converts LPA into phosphatidic acid (PA or 1,2-diacyl-sn-glycerol 3-phosphate) by esterifying an acyl-group to the sn-2 position of the glycerol backbone. PA is then transferred to the inner mitochondrial membrane to continue cardiolipin synthesis. Fourth, magnesium-dependent phosphatidate cytidylyltransferase catalyzes the conversion of PA into CDP-diacylglycerol. Fifth, CDP-diacylglycerol--glycerol-3-phosphate 3-phosphatidyltransferase synthesizes phosphatidylglycerophosphate (PGP). Sixth, phosphatidylglycerophosphatase and protein-tyrosine phosphatase dephosphorylates PGP to form phosphatidylglycerol (PG). Last, cardiolipin synthase catalyzes the synthesis of cardiolipin by transferring a phosphatidyl group from a second CDP-diacylglycerol to PG. It requires a divalent metal cation cofactor.

## References
PMID 15057822, PMID 22673903, PMID 15489334, PMID 15632090